One subsystem of Gut microbiome atlas model msp_0262, a genome-scale metabolic model of Ruminococcus callidus (metagenomic species pangenome msp_0262): 6 reactions.
The model file names no subsystems; reactions are grouped by the subsystem or pathway that their identifiers have in BiGG, VMH, KEGG or MetaCyc, so a group may be only a fragment of its pathway.

reaction | equation | compartment | EC | gene rule | PMID
acetaldehyde:NAD+ oxidoreductase (CoA-acetylating) | NAD + CoA + Acetaldehyde => NADH + Acetyl-CoA + H+ | cytosol | 1.2.1.10 | - | -
L-Phenylalanine:2-oxoglutarate aminotransferase | 2-Oxoglutarate + L-Phenylalanine <=> L-Glutamate + Phenylpyruvate | cytosol | 2.6.1.1, 2.6.1.1, 2.6.1.9, 2.6.1.5, 2.6.1.57, 2.6.1.58, 2.6.1.9 | - | -
4-hydroxy-2-oxopentanoate pyruvate-lyase | Pyruvate + Acetaldehyde <=> 4-Hydroxy-2-oxovalerate | cytosol | 4.1.3.39 | - | -
Phenylpyruvate keto-enol-isomerase | enol-Phenylpyruvate => Phenylpyruvate | cytosol | 5.3.2.1 | - | -
Phenylacetate:CoA ligase | ATP + CoA + PACT => PPi + AMP + Phenylacetyl-CoA | cytosol | 6.2.1.30 | - | -
(S)-3-hydroxyacyl-CoA:NAD+ oxidoreductase | NADH + H+ + 3-Oxoadipyl-CoA => NAD + (3S)-3-Hydroxyadipyl-CoA | cytosol | 1.1.1.35 | - | -

Subsystem: Phenylalanine metabolism